Exchange and demand reactions in Pseudomonas aeruginosa PAO1
Subsystem of Pseudomonas_aeruginosa_PAO1_SEED_model (yw595/SEED), a genome-scale metabolic model of Pseudomonas aeruginosa PAO1. It holds 223 reactions.

Boundary reactions, extracellular, both ways: Malonate; Urea; N-Acetylmethionine; Quinate; 2-Deoxy-D-glucose 6-phosphate; HYXN; L-Phenylalanine; Propionate; D-O-Phosphoserine; 2-Oxobutyrate; dTMP; H2O; ala-L-glu-L; Tyramine; Gly-Cys; D-glucose-6-phosphate; Myristic acid; gly-pro-L; D-Serine; D-Mannosamine; MOPS; Lipoamide; Cytidine; Thyminose; L-Glutamate; Gly-Phe; Lanthionine; Phosphotyrosine; D-Ribose; Uracil; AMP; ethanesulfonate; 3'-AMP; Acetylcysteine; L-Aspartate; Xanthosine; Ornithine; Glucose-1-phosphate; D-Lysine; Gly-Tyr; Phosphate; Citrulline; Glycerol; D-Methionine; L-Alanine; Sulfanilic acid; Fe2+; Aminoethanol; Mn2+; Guanosine; PPi; Octopamine; L-Histidine; L-Serine; Citrate; D-Mannitol; H+; L-Cysteine; trans-4-Hydroxy-L-proline; GABA; GMP; L-Proline; Djenkolate; 6-Phospho-D-gluconate; 4-Hydroxyphenylacetate; Glycine; Cu2+; Cd2+; methanesulfonate; 3'-CMP; L-Arginine; Triphosphate; Molybdate; Butyrate; Hg2+; Cbl; 3-Phosphoglycerate; Isethionate; L-Asparagine; sorbate; Phosphoenolpyruvate; Ala-His; Spermidine; Tween 20; Tween 80; Hexanoate; GSH; Agmatine; Guanine; Cl-; D-Valine; Ethionine; Adenosine; Fosfonet; 2',3'-Cyclic AMP; gly-glu-L; Pyruvate; gly-asn-L; sebacate; fe3; cGMP; Nitrate; L-Glutamine; 2-Phosphoglycolate; L-Cysteate; L-Rhamnose; L-Methionine S-oxide; UMP; Uridine; AMP 2'-phosphate; met-L-ala-L; Na+_Na; H2S2O3; Uridine 2'-phosphate; L-Isoleucine; D-Mannose1-phosphate; L-Tyrosine; Ciliatine; Carnitine; Choline; Vitamin B12r; Ca2+; CMP; 2',3'-Cyclic UMP; D-Glucose; D-mannose-6-phosphate; gly-asp-L; Glucuronate; Fumarate; L-Homoserine; L-Lactate; L-Methionine; Sulfate; Succinate; 2',3'-Cyclic GMP; D-Alanine; Thiourea; D-Fructose; Acetoacetate; Glycerol 2-phosphate; Trimetaphosphate; 4-Hydroxybenzoate; N-Acetyl-L-glutamate; Taurocholate; Vitamin B12; D-Glutamate; Acetate; L-Valine; D-Cysteine; L-Threonine.
Boundary reactions, extracellular, both ways: 4-Hydroxy-benzylalcohol; Nitrite; NH3; L-Tryptophan; 2-Oxoglutarate; XAN; L-Lysine; Histamine; Cytosine; Phosphoethanolamine; Gly-Met; Thymine; Mg_Mg; ala-L-Thr-L; Adenine; Phosphocholine; ocdca; Taurine; phosphoserine; Zn2+; (R)-3-Hydroxybutanoate; D-Glucosamine phosphate; Gly-Leu; Co2+; Gly-Gln; Decanoate; S-Citramalate; L-Leucine; 3',5'-Cyclic CMP; Ala-Leu; 2'-Cytidylic acid; butanesulfonate; Phosphocreatine; Nicotinamide ribonucleotide; O2; Cysteamine; Palmitate; Hypotaurine; 3-Hydroxyisobutyrate; Cadaverine; 3'-UMP; CO2; 2',3'-Cyclic CMP; Urate; Sulfoacetate; L-alanylglycine; K+; Itaconate; L-methionine R-oxide; D-Galacturonate; Glycerol-3-phosphate; 2-Phospho-D-glycerate; BET; Acetamide; L-Threonine phosphate; 5-Oxoproline; ala-L-asp-L; GLCN; Tetrathionate; L-Malate; N-Acetyl-D-glucosamine; 5-Aminopentanoate; Phosphoarginine; Gp; Putrescine; Inosine; Pb; Cys-Gly; Ala-Gln; 3-Sulfinoalanine; D-Asparagine; hexanesulfonate.
Boundary reactions, cytosol, both ways: Biomass.